One subsystem of Path2Models BMID000000140308, a genome-scale metabolic model of Leptospira borgpetersenii serovar Hardjo-bovis (strain JB197): 9 reactions and 17 genes.
The model assigns no subsystems; reactions are grouped by the KEGG pathway of their KEGG reaction, so a group may be only a fragment of its pathway. Arrows are two-way because the pipeline did not curate directions.

1. (S)-3-Hydroxybutanoyl-CoA hydro-lyase, EC 4.2.1.-, 4.2.1.116, 4.2.1.17, 4.2.1.55
   H2O + crotonoyl-CoA(4-) ⇌ (S)-3-hydroxybutanoyl-CoA(4-)  (intracellular)
   Genes: LBJ_0289 or LBJ_0888

2. Butanoyl-CoA:oxygen 2-oxidoreductase, EC 1.3.3.6, 1.3.8.1, 1.3.8.7, 1.3.99.-, 1.3.99.2, 1.3.99.3
   H(+) + crotonoyl-CoA(4-) + FADH2 ⇌ H(+) + butanoyl-CoA + FAD  (intracellular)
   Genes: LBJ_1583 or LBJ_2860

3. Butanoyl-CoA:(acceptor) 2,3-oxidoreductase, EC 1.3.1.44, 1.3.8.1, 1.3.99.2
   H(+) + NADH(2-) + crotonoyl-CoA(4-) ⇌ butanoyl-CoA + NAD(+)  (intracellular)
   Genes: LBJ_1583 or LBJ_2860

4. Acetyl-CoA:acetyl-CoA C-acetyltransferase, EC 2.3.1.16, 2.3.1.9
   CoA + acetoacetyl-CoA(4-) ⇌ 2 acetyl-CoA(4-)  (intracellular)
   Genes: LBJ_2862 or LBJ_2901

5. Acetyl-CoA:formate C-acetyltransferase, EC 1.97.1.4, 2.3.1.54
   CoA + pyruvate ⇌ acetyl-CoA(4-) + formate  (intracellular)
   Genes: LBJ_1895 or LBJ_1966 or LBJ_1967 or LBJ_1968 or LBJ_2037 or LBJ_2124

6. pyruvate:ferredoxin 2-oxidoreductase (CoA-acetylating), EC 1.2.7.-, 1.2.7.1
   H(+) + CO(2) + reduced ferredoxin + acetyl-CoA(4-) ⇌ CoA + oxidized ferredoxin + pyruvate  (intracellular)
   Genes: LBJ_1895 or LBJ_1966 or LBJ_1967 or LBJ_1968 or LBJ_2037 or LBJ_2124

7. pyruvate:pyruvate acetaldehydetransferase (decarboxylating), EC 2.2.1.6, 4.1.3.18
   H(+) + 2 pyruvate ⇌ CO(2) + 2-acetyllactate  (intracellular)
   Genes: LBJ_1076 or LBJ_1077

8. (3R)-3-Hydroxybutanoyl-CoA hydro-lyase, EC 1.1.1.36, 4.2.1.55
   H2O + crotonoyl-CoA(4-) ⇌ (R)-3-hydroxybutanoyl-CoA(4-)  (intracellular)
   Genes: LBJ_0888

9. Succinate:ubiquinone oxidoreductase, EC 1.3.5.1
   succinate(2-) + Ubiquinone ⇌ Ubiquinol + fumarate(2-)  (intracellular)
   Genes: LBJ_1503 or LBJ_1504 or LBJ_1505

Genes: LBJ_0289, LBJ_0888, LBJ_1583, LBJ_2860, LBJ_2862, LBJ_2901, LBJ_1076, LBJ_1077, LBJ_1895, LBJ_1966, LBJ_1967, LBJ_1968, LBJ_2037, LBJ_2124, LBJ_1503, LBJ_1504, LBJ_1505

Subsystem: Butanoate metabolism